Lipids in an organism or community that the file does not name
Subsystem of P1_F12 (Mvgnu/glyclact), a genome-scale metabolic model of an organism or community that the file does not name. It holds 3 reactions and 3 genes.
The model file names no subsystems; reactions are grouped by the subsystem or pathway that their identifiers have in BiGG, VMH, KEGG or MetaCyc, so a group may be only a fragment of its pathway.

1. 3 hydroxyacyl CoA dehydrogenase  acetoacetyl CoA (HACD1_1), EC 1.1.1.35
   Acetoacetyl-CoA + H+ + NADH <-> S 3 Hydroxybutyryl CoA + NAD+  (cytosol)

2. 3 hydroxyacyl CoA dehydratase  3 hydroxybutanoyl CoA (ECOAH1_1), EC 4.2.1.150, 4.2.1.17, 4.2.1.55
   S 3 Hydroxybutyryl CoA <-> Crotonoyl-CoA + H2O  (cytosol)

3. B-ketoacyl synthetase (n-C14:0) (KAS2), EC 2.3.1.41
   Acetyl-CoA + 17 H+ + 6 Malonyl CoA + 12 NADPH -> 6 CO2 + 7 CoA + 5 H2O + 12 NADP+ + Tetradecanoate (n-C14:0)  (cytosol)
   Genes: (BPNFEDHH_00540 and BPNFEDHH_01488) or (BPNFEDHH_00540 and BPNFEDHH_01488 and BPNFEDHH_01490)